Pentose and glucuronate interconversions in Prevotella sp. CAG:386
Subsystem of 1262925.0 (lanl/friendlyNets), a genome-scale metabolic model of Prevotella sp. CAG:386. It holds 15 reactions and 13 genes.
The model file names no subsystems; reactions are grouped by the subsystem or pathway that their identifiers have in BiGG, VMH, KEGG or MetaCyc, so a group may be only a fragment of its pathway.

1. ATP:D-xylulose 5-phosphotransferase (rxn01199_c0), EC 2.7.1.17
   D-Lyxulose + ATP => D-Xylulose5-phosphate + ADP + H+  (cytosol)
   Genes: CDC26456.1

2. L-ribulose-5-phosphate 4-epimerase (rxn04082_c0), EC 5.1.3.4
   L-ribulose-5-phosphate <=> D-Xylulose5-phosphate  (cytosol)
   Genes: CDC25258.1

3. 5-Dehydro-4-deoxy-D-glucuronate ketol-isomerase (rxn03043_c0), EC 5.3.1.17
   5-Dehydro-4-deoxy-D-glucuronate <=> 2,5-Diketo-3-deoxy-D-gluconate  (cytosol)
   Genes: CDC24879.1 or CDC24570.1

4. 2-Dehydro-3-deoxy-D-gluconate:NAD+ 5-oxidoreductase (rxn01124_c0), EC 1.1.1.125, 1.1.1.127
   2-keto-3-deoxygluconate + NAD <=> NADH + H+ + 2,5-Diketo-3-deoxy-D-gluconate  (cytosol)
   Genes: CDC24571.1

5. D-Galacturonate aldose-ketose-isomerase (rxn01457_c0), EC 5.3.1.12
   D-Galacturonate <=> D-Tagaturonate  (cytosol)
   Genes: CDC25284.1

6. D-Altronate:NAD+ 3-oxidoreductase (rxn01857_c0), EC 1.1.1.58
   D-Altronate + NAD <=> NADH + H+ + D-Tagaturonate  (cytosol)
   Genes: CDC24247.1

7. D-Galacturonate aldose-ketose-isomerase (rxn15293_c0), EC 5.3.1.12
   galacturonate <=> D-Tagaturonate  (cytosol)
   Genes: CDC25284.1

8. ATP:L-xylulose 1-phosphotransferase (rxn01390_c0), EC 2.7.1.5
   L-Lyxulose + ATP => L-Xylulose 1-phosphate + ADP + H+  (cytosol)
   Genes: CDC25126.1

9. D-altronate hydro-lyase (2-dehydro-3-deoxy-D-gluconate-forming) (rxn01122_c0), EC 4.2.1.7
   D-Altronate => H2O + 2-keto-3-deoxygluconate  (cytosol)
   Genes: CDC25943.1

10. D-Mannonate:NAD+ 5-oxidoreductase (rxn01775_c0), EC 1.1.1.57
   D-Mannonate + NAD <=> D-Fructuronate + NADH + H+  (cytosol)
   Genes: CDC24246.1

11. D-glucuronate aldose-ketose-isomerase (rxn01080_c0), EC 5.3.1.12
   Glucuronate <=> D-Fructuronate  (cytosol)
   Genes: CDC25284.1

12. D-mannonate hydro-lyase (rxn03885_c0), EC 4.2.1.8
   D-Mannonate => H2O + 2-keto-3-deoxygluconate  (cytosol)
   Genes: CDC28668.1

13. L-lyxose aldose-ketose-isomerase (rxn01394_c0), EC 5.3.1.-
   L-Lyxulose <=> L-Lyxose  (cytosol)
   Genes: CDC25128.1

14. UTP:alpha-D-glucose-1-phosphate uridylyltransferase (rxn00213_c0), EC 2.7.7.9
   UTP + Glucose-1-phosphate => PPi + UDP-glucose  (cytosol)

15. UDP-glucose:NAD+ 6-oxidoreductase (rxn00211_c0), EC 1.1.1.22
   UDP-glucose + H2O + 2 NAD <=> UDPglucuronate + 2 NADH + 3 H+  (cytosol)
   Genes: CDC24243.1